Reference model reut: Pentose and glucuronate interconversion
Organism: Cupriavidus necator H16
4 reactions and 3 genes.

- L-Arabitol + NAD+ <=> H+ + L-Arabinose + Nicotinamide adenine dinucleotide -reduced in the cytosol. aldehyde reductase (EC 1.1.1.21), encoded by H16_A3186.
- NADP+ + L-Arabitol <=> L-Arabinose + Nicotinamide adenine dinucleotide phosphate -reduced + H+ in the cytosol. aldehyde reductase (EC 1.1.1.21), encoded by H16_A3186.
- NADP+ + Xylitol <=> H+ + Nicotinamide adenine dinucleotide phosphate -reduced + D-Xylose in the cytosol. aldehyde reductase (EC 1.1.1.21), encoded by H16_A3186.
- D-Altronate => H2O + 2-Dehydro-3-deoxy-D-gluconate in the cytosol. altronate hydrolase (EC 4.2.1.7), encoded by (H16_A2758) or (H16_B0321).